Primary amine metabolism in Salmonella enterica subsp enterica serovar Agona str 58 E 08
Subsystem of AGORA2 Salmonella enterica subsp enterica serovar Agona str 58 E 08, a genome-scale metabolic model of Salmonella enterica subsp enterica serovar Agona str 58 E 08, version 2.01. It holds 3 reactions and 3 genes.

- p-Hydroxyphenylethanolamine <=> (4-hydroxyphenyl)acetaldehyde + Ammonium in the cytosol. Octopamine hydro-lyase (deaminating), encoded by SA58_RS27315 or WP_001530644.1.
- FAD + H2O + trimethylamine => FADH2 + H+ + Trimethylamine N-oxide in the cytosol. NADH:trimethylamine-N-oxide oxidoreductase, irreversible, encoded by SA58_RS26100.
- 2 H+ + NADH + Trimethylamine N-oxide => H2O + NAD+ + trimethylamine in the cytosol. NADH:trimethylamine-N-oxide oxidorductase, irreversible, encoded by SA58_RS26100.